Selenoamino acid metabolism in an organism or community that the file does not name
Subsystem of SRR9274765.asm1 (Gibbons-Lab/2021_microbiome_course_data), a genome-scale metabolic model of an organism or community that the file does not name. It holds 4 reactions and 5 genes.
The model file names no subsystems; reactions are grouped by the subsystem or pathway that their identifiers have in BiGG, VMH, KEGG or MetaCyc, so a group may be only a fragment of its pathway.

- ATP + H+ + Selenate => Adenylylselenate + Diphosphate in the cytosol. Selenate adenylyltransferase (EC 2.7.7.4), encoded by k141_125_20 or (k141_125_21 and k141_125_22).
- Adenylylselenate + ATP => 3'-Phosphoadenylylselenate + ADP + H+ in the cytosol. Adenylyl-selenate kinase (EC 2.7.1.25), encoded by k141_125_20 or (k141_125_21 and k141_125_22).
- O-Acetyl-L-serine + Selenide => Acetate + Selenocysteine in the cytosol. O3-Acetyl-L-serine acetate-lyase (adding hydrogen sulfide), cytosol (EC 2.5.1.47), encoded by k141_125_33.
- NADPH + Selenocysteine => L-Alanine + NADP+ + Selenide in the cytosol. Selenocysteine lyase (nadph), encoded by k141_10_2.

Genes: k141_125_33, k141_125_20, k141_125_21, k141_125_22, k141_10_2